Organism: Homo sapiens
Category: Metabolic

## Steps
1. NADH + Dihydroxyacetone phosphate + Hydrogen Ion => NAD + Glycerol 3-phosphate; catalysed by Glycerol-3-phosphate dehydrogenase [NAD(+)], cytoplasmic (GPD1)
2. Palmityl-CoA + Glycerol 3-phosphate => Coenzyme A + LPA(16:0/0:0); catalysed by Glycerol-3-phosphate acyltransferase 1, mitochondrial (GPAM)
3. Osbondoyl-CoA + LPA(16:0/0:0) => Coenzyme A + PA(16:0/22:5(4Z,7Z,10Z,13Z,16Z)); catalysed by 1-acyl-sn-glycerol-3-phosphate acyltransferase alpha (AGPAT1)
4. Water + PA(16:0/22:5(4Z,7Z,10Z,13Z,16Z)) => DG(16:0/22:5(4Z,7Z,10Z,13Z,16Z)/0:0) + Phosphate; catalysed by Phosphatidate phosphatase LPIN1 (LPIN1)
5. Tetracosanoyl-CoA + DG(16:0/22:5(4Z,7Z,10Z,13Z,16Z)/0:0) => Coenzyme A + TG(16:0/22:5(4Z,7Z,10Z,13Z,16Z)/24:0); catalysed by Diacylglycerol O-acyltransferase 1 (DGAT1)

## Linked pathways
Glycolysis via Dihydroxyacetone phosphate

## Proteins
Glycerol-3-phosphate acyltransferase 1, mitochondrial (GPAM, Q9HCL2); Glycerol-3-phosphate dehydrogenase [NAD(+)], cytoplasmic (GPD1, P21695); 1-acyl-sn-glycerol-3-phosphate acyltransferase alpha (AGPAT1, Q99943); Diacylglycerol O-acyltransferase 1 (DGAT1, O75907); Phosphatidate phosphatase LPIN1 (LPIN1, Q14693)

## Metabolites
Coenzyme A; DG(16:0/22:5(4Z,7Z,10Z,13Z,16Z)/0:0); Dihydroxyacetone phosphate; Glycerol 3-phosphate; Hydrogen Ion; LPA(16:0/0:0); NAD; NADH; Osbondoyl-CoA; PA(16:0/22:5(4Z,7Z,10Z,13Z,16Z)); Palmityl-CoA; Phosphate; TG(16:0/22:5(4Z,7Z,10Z,13Z,16Z)/24:0); Tetracosanoyl-CoA; Water

## Description
A triglyceride (TG, triacylglycerol, TAG, or triacylglyceride) is an ester derived from glycerol and three fatty acids. Triglycerides are the main constituents of body fat in humans and other animals, as well as vegetable fat. They are also present in the blood to enable the bidirectional transference of adipose fat and blood glucose from the liver, and are a major component of human skin oils. (Wikipedia) De novo biosynthesis of triglycerides is also known as the phosphatidic acid pathway, and it is mainly associated with the liver and adipose tissue. All membrane-localized enzymes are coloured dark green in the image. First, dihydroxyacetone phosphate (or glycerone phosphate) from glycolysis is used by the cytosolic enzyme glycerol-3-phosphate dehydrogenase [NAD(+)] to synthesize sn-glycerol 3-phosphate. Second, the mitochondrial outer membrane enzyme glycerol-3-phosphate acyltransferase esterifies an acyl-group to the sn-1 position of sn-glycerol 3-phosphate to form 1-acyl-sn-glycerol 3-phosphate (lysophosphatidic acid or LPA). The next three steps are localized to the endoplasmic reticulum membrane. The enzyme 1-acyl-sn-glycerol-3-phosphate acyltransferase converts LPA into phosphatidic acid (1,2-diacyl-sn-glycerol 3-phosphate) by esterifying an acyl-group to the sn-2 position of the glycerol backbone. Next, magnesium-dependent phosphatidate phosphatase catalyzes the conversion of phosphatidic acid into diacylglycerol. Last, the enzyme diacylglycerol O-acyltransferase synthesizes triacylglycerol from diacylglycerol and a fatty acyl-CoA.

## References
PMID 18238778, PMID 21873652, PMID 16214399, PMID 8944226, PMID 24549054, PMID 7772607, PMID 14702039, PMID 17974005

Pathway: De Novo Triacylglycerol Biosynthesis TG(16:0/22:5(4Z,7Z,10Z,13Z,16Z)/24:0) (SMP0018074, PW018949)